One subsystem of AGORA2 Lactobacillus animalis KCTC 3501, a genome-scale metabolic model of Lactobacillus animalis KCTC 3501, version 2.01: 11 reactions and 14 genes.
Reactions are grouped by the subsystem they have in other AGORA2 strains.

- L-aspartate + ATP → 4-Phospho-L-aspartate + ADP in the cytoplasm. aspartate kinase, irreversible, encoded by 930942.3.1608.peg.
- L-Aspartate 4-semialdehyde + NADP+ + phosphate ⇌ 4-Phospho-L-aspartate + H+ + NADPH in the cytoplasm. aspartate-semialdehyde dehydrogenase (EC 1.2.1.11), encoded by 930942.3.907_2.peg.
- Choline + NAD+ → betaine aldehyde + H+ + NADH in the cytoplasm. choline dehydrogenase (EC 1.1.1.-, 1.1.1.1), encoded by g.3735.peg.493 or g.3735.peg.448 or g.3735.peg.354 or g.3735.peg.571 or g.3735.peg.981.
- Hydrogen sulfide + L-serine → L-cysteine + H2O in the cytoplasm. L-Serine hydro-lyase (adding homocysteine), encoded by g.3735.peg.907.
- S-Aminomethyldihydrolipoylprotein + 5,6,7,8-Tetrahydrofolate → Dihydrolipolprotein + 5,10-Methylenetetrahydrofolate + Ammonium in the cytoplasm. glycine cleavage complex (EC 2.1.2.10), encoded by g.3735.peg.644.
- L-serine + 5,6,7,8-Tetrahydrofolate ⇌ Glycine + H2O + 5,10-Methylenetetrahydrofolate in the cytoplasm. Glycine Hydroxymethyltransferase, Reversible (EC 2.1.2.1), encoded by 930942.3.577.peg.
- L-homoserine + NAD+ ⇌ L-Aspartate 4-semialdehyde + H+ + NADH in the cytoplasm. homoserine dehydrogenase (NADH) (EC 1.1.1.3), encoded by 930942.3.1610.peg.
- L-homoserine + NADP+ ⇌ L-Aspartate 4-semialdehyde + H+ + NADPH in the cytoplasm. homoserine dehydrogenase (NADPH) (EC 1.1.1.3), encoded by 930942.3.1610.peg.
- ATP + L-homoserine → ADP + H+ + O-phosphonato-L-homoserine(2-) in the cytoplasm. homoserine kinase (EC 2.7.1.39), encoded by 930942.3.1611_6.peg.
- H2O + O-phosphonato-L-homoserine(2-) → phosphate + L-threonine in the cytoplasm. Threonine Synthase (EC 4.2.3.1), encoded by 930942.3.1609.peg.
- 3-phosphonatooxypyruvate(3-) + L-glutamate → 2-Oxoglutarate + O-Phospho-L-serine in the cytoplasm. Phosphoserine Transaminase (EC 2.6.1.52), encoded by 930942.3.416_2.peg.

Genes: 930942.3.907_2.peg, 930942.3.1608.peg, g.3735.peg.493, g.3735.peg.448, g.3735.peg.354, g.3735.peg.571, g.3735.peg.981, g.3735.peg.907, g.3735.peg.644, 930942.3.577.peg, 930942.3.1610.peg, 930942.3.1611_6.peg, 930942.3.416_2.peg, 930942.3.1609.peg

Subsystem: Glycine, serine, alanine, and threonine metabolism